Lysine biosynthesis in Prevotella intermedia ATCC 25611 = DSM 20706
Subsystem of 1122984.13 (emmamglass/PATHGENN), a genome-scale metabolic model of Prevotella intermedia ATCC 25611 = DSM 20706. It holds 8 reactions and 12 genes.
The model file names no subsystems; reactions are grouped by the subsystem or pathway that their identifiers have in BiGG, VMH, KEGG or MetaCyc, so a group may be only a fragment of its pathway.
The model names genes by KEGG entries, such as smur:BWP33_05770. These are probably homologs, not this organism's own genes.

- meso-2,6-Diaminopimelate + UDP-N-acetylmuramoyl-L-alanyl-D-glutamate + ATP → UDP-N-acetylmuramoyl-L-alanyl-D-gamma-glutamyl-meso-2-6-diaminopimelate + ADP + Phosphate + H+ in the cytosol. Udp-N-Acetylmuramoyl-L-Alanyl-D-Glutamate:(L)-Meso-2,6-Diaminoheptanedioate Gamma-Ligase (Adp-Forming) (EC 6.3.2.13), encoded by smur:BWP33_05770 or pit:PIN17_A0319.
- Ala-Ala + ATP + UDP-N-acetylmuramoyl-L-alanyl-D-gamma-glutamyl-meso-2-6-diaminopimelate ⇌ ADP + Phosphate + H+ + UDP-N-acetylmuramoyl-L-alanyl-D-glutamyl-6-carboxy-L-lysyl-D-alanyl- D-alanine in the cytosol. UDP-N-acetylmuramoyl-L-alanyl-D-glutamyl-meso-2,6-diaminopimeloyl-D-alanyl-D-alanine synthetase (EC 6.3.2.10, 6.3.2.15), encoded by pit:PIN17_A0460 or net:Neut_0907 or hmo:HM1_1592.
- tetrahydrodipicolinate + NAD ⇌ Dihydrodipicolinate + NADH + H+ in the cytosol. (S)-2,3,4,5-tetrahydropyridine-2,6-dicarboxylate:NAD(P)+ oxidoreductase (EC 1.3.1.26), encoded by pit:PIN17_A0498.
- NADP + tetrahydrodipicolinate ⇌ NADPH + H+ + Dihydrodipicolinate in the cytosol. (S)-2,3,4,5-tetrahydropyridine-2,6-dicarboxylate:NAD(P)+ oxidoreductase (EC 1.3.1.26), encoded by pit:PIN17_A0498.
- H2O + NADP + meso-2,6-Diaminopimelate ⇌ L-2-Amino-6-oxopimelate + NADPH + NH3 + H+ in the cytosol. meso-2,6-diaminoheptanedioate:NADP+ oxidoreductase (deaminating) (EC 1.4.1.16), encoded by pit:PIN17_A1039.
- N-Succinyl-L-2,6-diaminopimelate + H2O ⇌ LL-2,6-Diaminopimelate + Succinate in the cytosol. N-Succinyl-LL-2,6-diaminoheptanedioate amidohydrolase (EC 3.5.1.18), encoded by sanc:SANR_1628 or siu:SII_1439 or pao:Pat9b_2873.
- Saccharopine + H2O + NAD ⇌ L-Lysine + NADH + 2-Oxoglutarate + H+ in the cytosol. N6-(L-1,3-Dicarboxypropyl)-L-Lysine:Nad+ Oxidoreductase (L-Lysine-Forming) (EC 1.5.1.7), encoded by pit:PIN17_A1064.
- L-2-Aminoadipate + 2-Oxoglutarate ⇌ 2-Oxoadipate + L-Glutamate in the cytosol. 2-Aminoadipic Aminotransferase (EC 2.6.1.39), encoded by aar:Acear_1500.

Genes: smur:BWP33_05770, pit:PIN17_A0319, aar:Acear_1500, pit:PIN17_A0498, pit:PIN17_A1039, pit:PIN17_A0460, net:Neut_0907, hmo:HM1_1592, sanc:SANR_1628, siu:SII_1439, pao:Pat9b_2873, pit:PIN17_A1064